Reactions with no subsystem in an organism or community that the file does not name (part 1 of 6)
Subsystem of Acinetobacter (asaldivar93/cobra), a genome-scale metabolic model of an organism or community that the file does not name. It holds 1230 reactions and 2776 genes.

1. _5_FORMYL_THF_CYCLO_LIGASE_RXN_Acer
   ATP + 5-Formyltetrahydrofolate => 5,10-Methenyltetrahydrofolate + ADP + Phosphate  (cytosol)
   Genes: YER183C or AT5G13050 or G-7102 or EG11158

2. _METHYLENETHFDEHYDROG_NADP_RXN_Acer
   5,10-Methylenetetrahydrofolate + NADP+ <=> 5,10-Methenyltetrahydrofolate + NADPH  (cytosol)
   Genes: G-12417 or G-161 or G-3001 or G-3106 or G-6721 or HS02138 or G-55159 or EG10328

3. _METHENYLTHFCYCLOHYDRO_RXN_Acer
   5,10-Methenyltetrahydrofolate + H2O <=> 10-Formyltetrahydrofolate + PROTON cy  (cytosol)
   Genes: G-12417 or G-161 or G-3003 or G-3106 or G-6721 or HS02138 or G-55159 or HS00858 or EG10328

4. _GART_RXN_Acer
   N1-(5-Phospho-D-ribosyl)glycinamide + 10-Formyltetrahydrofolate <=> N2-Formyl-N1-(5-phospho-D-ribosyl)glycinamide + PROTON cy + 5,6,7,8-Tetrahydrofolate  (cytosol)
   Genes: YDR408C or HS08358 or EG10799

5. _FGAMSYN_RXN_Acer
   ATP + N2-Formyl-N1-(5-phospho-D-ribosyl)glycinamide + L-Glutamine + H2O <=> PROTON cy + L-Glutamate + ADP + Phosphate + Phosphoribosylformylglycineamidine  (cytosol)
   Genes: YGR061C or HS11329 or EG10797

6. _AIRS_RXN_Acer
   ATP + Phosphoribosylformylglycineamidine <=> PROTON cy + ADP + Phosphate + 5-Aminoimidazole ribonucleotide  (cytosol)
   Genes: YGL234W or HS08358 or EG10798

7. _RXN0_742_Acer
   5-Aminoimidazole ribonucleotide + ATP + Bicarbonate => 2 PROTON cy + 5-phosphoribosyl-5-carboxyaminoimidazole + ADP + Phosphate  (cytosol)
   Genes: EG10796

8. _RXN0_743_Acer
   5-phosphoribosyl-5-carboxyaminoimidazole => 5-amino-1-(5-phospho-D-ribosyl)imidazole-4-carboxylate  (cytosol)
   Genes: EG10793

9. _SAICARSYN_RXN_Acer
   ATP + 5-amino-1-(5-phospho-D-ribosyl)imidazole-4-carboxylate + 1-deoxy-1-(N6-lysino)-D-fructose => PROTON cy + ADP + Phosphate + (S)-2-[5-Amino-1-(5-phospho-D-ribosyl)imidazole-4-carboxamido]succinate  (cytosol)
   Genes: YAR015W or HS05155 or EG10791

10. _15120_RXN_Acer
   5,10-Methylenetetrahydrofolate + PROTON cy + NADH <=> 5-Methyltetrahydrofolate + NAD+  (cytosol)
   Genes: AT3G59970 or AT2G44160 or G-34525 or G-34526 or G-34527 or G-34524 or G-34521 or G-34520 or EG10585

11. _HOMOCYSMETB12_RXN_Acer
   5-Methyltetrahydrofolate + L-Homocysteine => L-Methionine + 5,6,7,8-Tetrahydrofolate  (cytosol)
   Genes: G-80661 or G-80662 or G-80663 or G-7001 or G18NG-11090 or HS04076 or G-58242 or EG10587

12. _RXN0_1342_Acer
   (S)-S-adenosyl-L-methionine + a 7-aminomethyl-7-deazaguanine at position 34 of a tRNA containing GUN anticodon <=> an epoxyqueuosine at position 34 of a tRNA containing GUN anticodon + Adenine + L-Methionine + PROTON cy  (cytosol)
   Genes: G12WB-2964 or EG10812

13. _ADENPHOSPHOR_RXN_Acer
   Adenine + Alpha-D-Ribose 1-phosphate <=> Adenosine + Phosphate  (cytosol)
   Genes: G-44359 or EG10222 or EG12159

14. _ADENODEAMIN_RXN_Acer
   Adenosine + H2O + PROTON cy => Inosine + Ammonia  (cytosol)
   Genes: HS02191 or EG10030

15. _INOPHOSPHOR_RXN_Acer
   Inosine + Phosphate <=> Hypoxanthine + Alpha-D-Ribose 1-phosphate  (cytosol)
   Genes: HS02151 or G85 or EG10222 or EG12159

16. _HYPOXANPRIBOSYLTRAN_RXN_Acer
   Hypoxanthine + 5-Phospho-alpha-D-ribose 1-diphosphate => IMP + Diphosphate  (cytosol)
   Genes: HS09275 or AT1G71750 or G-12186 or YDR399W or EG20098 or EG10414

17. _IMP_DEHYDROG_RXN_Acer
   IMP + H2O + NAD+ <=> (9-D-Ribosylxanthine)-5'-phosphate + NADH + PROTON cy  (cytosol)
   Genes: IMPDH or HS02896 or HS11242 or EG10421

18. _DIHYDROFOLATEREDUCT_RXN_Acer
   7,8-Dihydrofolate + NADPH + PROTON cy => 5,6,7,8-Tetrahydrofolate + NADP+  (cytosol)
   Genes: G-215 or G-7081 or G-15526 or HS17108 or HS09699 or G6862 or EG10326

19. _GLYOHMETRANS_RXN_Acer
   Glycine + 5,10-Methylenetetrahydrofolate + H2O <=> L-Serine + 5,6,7,8-Tetrahydrofolate  (cytosol)
   Genes: G-162 or G-3267 or G-3321 or G-6541 or YBR263W or YLR058C or AT4G37930 or HS00049 or HS01069 or EG10408

20. _SERINE__GLYOXYLATE_AMINOTRANSFERASE_RXN_Acer
   Glyoxylate + L-Serine <=> Hydroxypyruvate + Glycine  (cytosol)
   Genes: G-3301 or G-3286

21. _GCVMULTI_RXN_Acer
   Glycine + NAD+ + 5,6,7,8-Tetrahydrofolate => Ammonia + CO2 + 5,10-Methylenetetrahydrofolate + NADH  (cytosol)
   Genes: EG10543 or EG11810 or EG10371 or EG11442 or G-9891 or G-9892 or G-9893 or G-9894 or AT2G35370 or AT2G35120 or HS06771 or HS07223 or HS00622 or HS01727 Closed in the default model.

22. _THYMIDYLATESYN_RXN_Acer
   DUMP + 5,10-Methylenetetrahydrofolate => 7,8-Dihydrofolate + DTMP  (cytosol)
   Genes: G-15526 or G-7081 or G-11142 or G185E-7013 or HS11096 or EG11002

23. _DIHYDROFOLATESYNTH_RXN_Acer
   L-Glutamate + 4-{[(2-amino-4-oxo-3,4,7,8-tetrahydropteridin-6-yl)methyl]amino}benzoate + ATP <=> PROTON cy + 7,8-Dihydrofolate + Phosphate + ADP  (cytosol)
   Genes: AT5G41480 or HS06237 or EG10327

24. _41168_RXN_Acer
   PROTON cy + (2R,3E)-5-oxopent-3-ene-1,2,5-tricarboxylate => (3Z)-6-oxohept-3-enedioate + CO2  (cytosol)
   Genes: G-1961

25. _HYDROXYHEPTA_DIENEDIOATE_HYDROXY_RXN_Acer
   (3Z)-6-oxohept-3-enedioate + H2O <=> (4S)-4-hydroxy-2-oxoheptanedioate  (cytosol)
   Genes: G-2006

26. _4_HYDROXY_2_KETOPIMELATE_LYSIS_RXN_Acer
   (4S)-4-hydroxy-2-oxoheptanedioate <=> Succinic semialdehyde + Pyruvate  (cytosol)
   Genes: G-2007

27. _DIHYDRODIPICSYN_RXN_Acer
   Pyruvate + L-Aspartate 4-semialdehyde => (2S,4S)-4-hydroxy-2,3,4,5-tetrahydrodipicolinate(2-) + H2O + PROTON cy  (cytosol)
   Genes: G-4942 or G-5065 or GM-DAPA or BSU16770 or EG10205

28. _RXN_14014_Acer
   (2S,4S)-4-hydroxy-2,3,4,5-tetrahydrodipicolinate(2-) + NADH + PROTON cy => (2S)-2,3,4,5-tetrahydropyridine-2,6-dicarboxylate + NAD+ + H2O  (cytosol)
   Genes: G-5068 or G-4943 or G185E-7022 or EG10206

29. _TETHYDPICSUCC_RXN_Acer
   H2O + (2S)-2,3,4,5-tetrahydropyridine-2,6-dicarboxylate + Succinyl-CoA => N-Succinyl-2-L-amino-6-oxoheptanedioate + CoA  (cytosol)
   Genes: EG10207

30. _SUCCINYLDIAMINOPIMTRANS_RXN_Acer
   L-Glutamate + N-Succinyl-2-L-amino-6-oxoheptanedioate => 2-Oxoglutarate + N-Succinyl-LL-2,6-diaminoheptanedioate  (cytosol)
   Genes: G-5001 or EG10946 or EG10066

31. _ACETYLORNTRANSAM_RXN_Acer
   L-Glutamate + N-Acetyl-L-glutamate 5-semialdehyde <=> N2-Acetyl-L-ornithine + 2-Oxoglutarate  (cytosol)
   Genes: G-292 or YOL140W or G-8985 or EG10361 or G6944 or EG10066

32. _SUCCORNTRANSAM_RXN_Acer
   N2-Succinyl-L-ornithine + 2-Oxoglutarate <=> L-Glutamate + N2-Succinyl-L-glutamate 5-semialdehyde  (cytosol)
   Genes: G-8985 or G6944

33. _SUCCGLUALDDEHYD_RXN_Acer
   N2-Succinyl-L-glutamate 5-semialdehyde + NAD+ + H2O => N2-Succinyl-L-glutamate + NADH + 2 PROTON cy  (cytosol)
   Genes: G6942

34. _SUCCGLUDESUCC_RXN_Acer
   N2-Succinyl-L-glutamate + H2O => L-Glutamate + Succinate  (cytosol)
   Genes: G6940

35. _N_ACETYLTRANSFER_RXN_Acer
   L-Glutamate + Acetyl-CoA => PROTON cy + N-Acetyl-L-glutamate + CoA  (cytosol)
   Genes: G-289 or YJL071W or G18NG-12357 or YMR062C or EG10063

36. _ACETYLGLUTKIN_RXN_Acer
   N-Acetyl-L-glutamate + ATP <=> N-Acetyl-L-glutamyl 5-phosphate + ADP  (cytosol)
   Genes: G-290 or YER069W or EG10064

37. _N_ACETYLGLUTPREDUCT_RXN_Acer
   PROTON cy + N-Acetyl-L-glutamyl 5-phosphate + NADPH <=> N-Acetyl-L-glutamate 5-semialdehyde + NADP+ + Phosphate  (cytosol)
   Genes: G-291 or YER069W or EG10065

38. _PEPDEPHOS_RXN_Acer
   PROTON cy + Phosphoenolpyruvate + ADP => Pyruvate + ATP  (cytosol)
   Genes: G-3769 or G-3768 or G-9182 or G-9933 or G-9971 or HS07088 or HS00906 or SYNPCC7942_0098 or EG10804 or EG10803

39. _DLACTDEHYDROGNAD_RXN_Acer
   Pyruvate + NADH + PROTON cy => D-Lactate + NAD+  (cytosol)
   Genes: G-6662 or G-9945 or G-11851 or GIO2-1460 or G592

40. _PYRUVFORMLY_RXN_Acer
   Pyruvate + CoA => Formate + Acetyl-CoA  (cytosol)
   Genes: G-9371 or G-9974 or G-15453 or EG10701 or G7627

41. _CITSYN_RXN_Acer
   Acetyl-CoA + H2O + Oxaloacetate => Citrate + CoA + PROTON cy  (cytosol)
   Genes: HP0026 or G185E-5050 or HS00768 or G-12149 or AT2G44350 or G-12552 or G-15977 or YPR001W or EG10402

42. _ACONITATEDEHYDR_RXN_Acer
   Citrate <=> Cis-Aconitate + H2O  (cytosol)
   Genes: G185E-5659 or G-10385 or G-10384 or G-12154 or AT4G35830 or HS02077 or HS04597 or YLR304C or EG12316 or EG11325

43. _ACONITATEHYDR_RXN_Acer
   Cis-Aconitate + H2O <=> (+)-threo-isocitric acid  (cytosol)
   Genes: G185E-5659 or AT4G35830 or HS04597 or HS02077 or YLR304C or EG12316 or EG11325

44. _ISOCITDEH_RXN_Acer
   (+)-threo-isocitric acid + NADP+ <=> 2-Oxoglutarate + CO2 + NADPH  (cytosol)
   Genes: EG10489 or G-9207 or G-12551 or AT1G65930 or G-10013 or G185E-7615 or HP0027 or YLR174W or HS06502 or HS00021

45. _HISTAMINOTRANS_RXN_Acer
   3-(Imidazol-4-yl)-2-oxopropyl phosphate + L-Glutamate <=> L-Histidinol phosphate + 2-Oxoglutarate  (cytosol)
   Genes: G-212 or G-276 or EG10446

46. _BRANCHED_CHAINAMINOTRANSFERILEU_RXN_Acer
   L-Glutamate + (S)-3-Methyl-2-oxopentanoate <=> L-Isoleucine + 2-Oxoglutarate  (cytosol)
   Genes: G-9096 or YHR208W or G-9241 or G-9245 or EG10497

47. _BRANCHED_CHAINAMINOTRANSFERLEU_RXN_Acer
   L-Leucine + 2-Oxoglutarate <=> L-Glutamate + 4-Methyl-2-oxopentanoate  (cytosol)
   Genes: G-9096 or YHR208W or G-9241 or EG11040 or EG10497

48. _2KETO_4METHYL_PENTANOATE_DEHYDROG_RXN_Acer
   4-Methyl-2-oxopentanoate + CoA + NAD+ <=> Isovaleryl-CoA + CO2 + NADH  (cytosol)
   Genes: HS11696 or HS11695 or HS11697 or G-9089 or G-9088 or G-9091 or G-9092 or HS01727

49. _RXN0_2301_Acer
   Isovaleryl-CoA + ETF-Oxidized + PROTON cy <=> 3-Methylbut-2-enoyl-CoA + ETF-Reduced  (cytosol)
   Genes: G-12368 or G-9098 or EG11811

50. _METHYLCROTONYL_COA_CARBOXYLASE_RXN_Acer
   3-Methylbut-2-enoyl-CoA + Bicarbonate + ATP <=> 3-Methylglutaconyl-CoA + ADP + Phosphate + PROTON cy  (cytosol)
   Genes: HS01269 or HS05575 or G-12380 or G-12381

51. _GAPOXNPHOSPHN_RXN_Acer
   Glyceraldehyde 3-phosphate + Phosphate + NAD+ <=> PROTON cy + 3-Phospho-D-glyceroyl phosphate + NADH  (cytosol)
   Genes: G-222 or G-200 or G-6981 or G-9865 or AT3G26650 or G-125 or G-9973 or G-10014 or G-14646 or HS03433 or HS02793 or EG10367

52. _PHOSGLYPHOS_RXN_Acer
   3-Phospho-D-glyceroyl phosphate + ADP <=> 3-Phospho-D-glycerate + ATP  (cytosol)
   Genes: G-399 or G-221 or G-201 or G-17677 or G-126 or G-10015 or HS10215 or HS02359 or EG10703

53. _3PGAREARR_RXN_Acer
   3-Phospho-D-glycerate <=> D-Glycerate 2-phosphate  (cytosol)
   Genes: G-202 or G-3786 or G-3787 or G-9857 or G-11105 or G-11106 or SYNPCC7942_0485 or EG12296

54. _RXN_15513_Acer
   3-Phospho-D-glycerate <=> D-Glycerate 2-phosphate  (cytosol)
   Genes: EG11699 or YKL152C or HS09121 or HS10286 or HS10491 or G-3784

55. _2PGADEHYDRAT_RXN_Acer
   D-Glycerate 2-phosphate <=> Phosphoenolpyruvate + H2O  (cytosol)
   Genes: G-223 or G-203 or G-3282 or G-9181 or AT2G36530 or G-9856 or G-128 or G-9979 or G-11103 or HS01152 or HS10646 or HS03116 or YHR174W or SYNPCC7942_0639 or EG10258

56. _PEPCARBOX_RXN_Acer
   Phosphoenolpyruvate + Bicarbonate => Phosphate + Oxaloacetate  (cytosol)
   Genes: G-41 or G-2883 or G-11098 or AT3G14940 or EG10756

57. _MALATE_DEH_RXN_Acer
   Oxaloacetate + NADH + PROTON cy <=> L-Malate + NAD+  (cytosol)
   Genes: G-3283 or G185E-5411 or G-9929 or HS07366 or AT5G09660 or AT1G53240 or AT2G22780 or G-15177 or G-15187 or AT3G47520 or HS00361 or G-17775 or EG10576

58. _FUMHYDR_RXN_Acer
   L-Malate <=> Fumarate + H2O  (cytosol)
   Genes: HP1325 or G185E-5263 or HS01735 or AT5G50950 or G-17782 or EG10357 or EG10356 or EG11162 or G6903 or EG10358

59. _AICARSYN_RXN_Acer
   (S)-2-[5-Amino-1-(5-phospho-D-ribosyl)imidazole-4-carboxamido]succinate <=> Fumarate + 5-Amino-1-(5-Phospho-D-ribosyl)imidazole-4-carboxamide  (cytosol)
   Genes: YLR359W or HS02059 or G-34506 or EG11314

60. _AICARTRANSFORM_RXN_Acer
   5-Amino-1-(5-Phospho-D-ribosyl)imidazole-4-carboxamide + 10-Formyltetrahydrofolate <=> 5-Formamido-1-(5-phospho-D-ribosyl)imidazole-4-carboxamide + 5,6,7,8-Tetrahydrofolate  (cytosol)
   Genes: YMR120C or YLR028C or HS06490 or EG10795

61. _IMPCYCLOHYDROLASE_RXN_Acer
   5-Formamido-1-(5-phospho-D-ribosyl)imidazole-4-carboxamide => IMP + H2O  (cytosol)
   Genes: G-11183 or YMR120C or YLR028C or HS06490 or EG10795

62. _ADENYLOSUCCINATE_SYNTHASE_RXN_Acer
   1-deoxy-1-(N6-lysino)-D-fructose + IMP + GTP => 2 PROTON cy + N6-(1,2-Dicarboxyethyl)-AMP + Phosphate + GDP  (cytosol)
   Genes: YNL220W or AT3G57610 or EG10790

63. _AMPSYN_RXN_Acer
   N6-(1,2-Dicarboxyethyl)-AMP => Fumarate + AMP  (cytosol)
   Genes: YLR359W or HS02059 or G-34506 or EG11314

64. _ASPARTASE_RXN_Acer
   Ammonia + Fumarate => 1-deoxy-1-(N6-lysino)-D-fructose  (cytosol)
   Genes: EG10095

65. _ARGSUCCINSYN_RXN_Acer
   1-deoxy-1-(N6-lysino)-D-fructose + L-Citrulline + ATP => PROTON cy + N(omega)-(L-Arginino)succinate + Diphosphate + AMP  (cytosol)
   Genes: G-294 or YOL058W or HS05425

66. _ARGSUCCINLYA_RXN_Acer
   N(omega)-(L-Arginino)succinate => L-Arginine + Fumarate  (cytosol)
   Genes: G-295 or YHR018C or HS10034 or EG11223

67. _ARGININE_N_SUCCINYLTRANSFERASE_RXN_Acer
   L-Arginine + Succinyl-CoA => PROTON cy + N2-Succinyl-L-arginine + CoA  (cytosol)
   Genes: G-8984 or G-8983 or G6943

68. _SUCCARGDIHYDRO_RXN_Acer
   N2-Succinyl-L-arginine + 2 PROTON cy + 2 H2O => 2 Ammonia + CO2 + N2-Succinyl-L-ornithine  (cytosol)
   Genes: G6941

69. _ORNCARBAMTRANSFER_RXN_Acer
   Ornithine + Carbamoyl phosphate <=> PROTON cy + L-Citrulline + Phosphate  (cytosol)
   Genes: G-293 or G-185 or G-149 or YJL088W or HS00516 or AT1G75330 or G-17817 or EG10067 or EG10069

70. _PHOSPHORIBULOKINASE_RXN_Acer
   D-Ribulose 5-phosphate + ATP <=> PROTON cy + D-Ribulose 1,5-bisphosphate + ADP  (cytosol)
   Genes: G-396 or AT1G32060

71. _RIBULOSE_BISPHOSPHATE_CARBOXYLASE_RXN_Acer
   CO2 + D-Ribulose 1,5-bisphosphate + H2O => 2 3-Phospho-D-glycerate + 2 PROTON cy  (cytosol)
   Genes: G-526 or G-527 or G-10107 or G-10114 or AT5G38430 or AT1G67090 or AT5G38410 or ATCG00490 or AT5G38420 Closed in the default model.

72. _PGLYCDEHYDROG_RXN_Acer
   3-Phospho-D-glycerate + NAD+ <=> PROTON cy + 3-Phosphohydroxypyruvate + NADH  (cytosol)
   Genes: G-7941 or AT1G17745 or HS01776 or G-58360 or EG10944

73. _PSERTRANSAM_RXN_Acer
   L-Glutamate + 3-Phosphohydroxypyruvate <=> O-Phospho-L-serine + 2-Oxoglutarate  (cytosol)
   Genes: G-7964 or AT4G35630 or G-12236 or G-12235 or HS05946 or G-58361 or EG10946

74. _RXN_7774_Acer
   PROTON cy + 2-Oxoglutarate => Succinic semialdehyde + CO2  (cytosol)
   Genes: G-10533 or G-14847

75. _SUCCSEMIALDDEHYDROG_RXN_Acer
   Succinic semialdehyde + NADP+ + H2O => Succinate + NADPH + 2 PROTON cy  (cytosol)
   Genes: G185E-4354 or G-12089 or G-14848 or G-14940 or EG11329

76. _12113_RXN_Acer
   3-Phospho-D-glyceroyl phosphate + NADPH + PROTON cy => Glyceraldehyde 3-phosphate + Phosphate + NADP+  (cytosol)
   Genes: AT3G26650

77. _TRIOSEPISOMERIZATION_RXN_Acer
   Dihydroxyacetone phosphate <=> Glyceraldehyde 3-phosphate  (cytosol)
   Genes: G-401 or G-221 or G-199 or G-9174 or AT3G55440 or G-9939 or G-9940 or G-11104 or G-11158 or HS03441 or EG11015

78. _F16ALDOLASE_RXN_Acer
   1,6-di-O-phosphono-beta-D-fructofuranose <=> Dihydroxyacetone phosphate + Glyceraldehyde 3-phosphate  (cytosol)
   Genes: G-402 or G-403 or G-198 or G-9173 or G-17679 or G-17678 or G-9937 or G-11159 or G-11161 or HS03200 or HS07647 or HS06234 or EG10282 or G7129

79. _SEDOBISALDOL_RXN_Acer
   Dihydroxyacetone phosphate + D-Erythrose 4-phosphate <=> Sedoheptulose 1,7-bisphosphate  (cytosol)
   Genes: G-402 or G-403 or EG10282

80. _SEDOHEPTULOSE_BISPHOSPHATASE_RXN_Acer
   H2O + Sedoheptulose 1,7-bisphosphate => Sedoheptulose 7-phosphate + Phosphate  (cytosol)
   Genes: G-11888

81. _1TRANSKETO_RXN_Acer
   Sedoheptulose 7-phosphate + Glyceraldehyde 3-phosphate <=> D-Ribose 5-phosphate + D-Xylulose 5-phosphate  (cytosol)
   Genes: G-404 or G-165 or EG12100 or EG11427

82. _RIB5PISOM_RXN_Acer
   D-Ribose 5-phosphate <=> D-Ribulose 5-phosphate  (cytosol)
   Genes: G-395 or EG11827 or EG11443

83. _RIBULP3EPIM_RXN_Acer
   D-Xylulose 5-phosphate <=> D-Ribulose 5-phosphate  (cytosol)
   Genes: G-394 or G-164 or G-7583 or M004

84. _DARAB5PISOM_RXN_Acer
   D-Ribulose 5-phosphate <=> D-Arabinose 5-phosphate  (cytosol)
   Genes: AT3G54690 or EG10973 or G7662

85. _RXN_16804_Acer
   D-Arabinose 5-phosphate <=> 5-O-phosphonato-D-arabinofuranose  (cytosol)

86. _KDO_8PSYNTH_RXN_Acer
   5-O-phosphonato-D-arabinofuranose + H2O + Phosphoenolpyruvate => 3-deoxy-8-O-phosphono-alpha-D-manno-oct-2-ulopyranosonic acid + Phosphate  (cytosol)
   Genes: AT1G79500 or EG10518

87. _KDO_8PPHOSPHAT_RXN_Acer
   3-deoxy-8-O-phosphono-alpha-D-manno-oct-2-ulopyranosonic acid + H2O => 3-Deoxy-D-manno-2-octulosonate + Phosphate  (cytosol)
   Genes: GCQ7-3299

88. _CPM_KDOSYNTH_RXN_Acer
   3-Deoxy-D-manno-2-octulosonate + CTP <=> CMP-3-deoxy-alpha-D-manno-octulosonic acid + Diphosphate  (cytosol)
   Genes: G-9254 or EG10519

89. _KDOTRANS2_RXN_Acer
   CMP-3-deoxy-alpha-D-manno-octulosonic acid + KDO-lipid IV(A) <=> KDO(2)-lipid IV(A) + CMP + PROTON cy  (cytosol)
   Genes: G-11884 or G-11886 or EG10520

90. _MUCONATE_CYCLOISOMERASE_RXN_Acer
   PROTON cy + Cis,cis-Muconate <=> (+)-Muconolactone  (cytosol)
   Genes: G-2486 or G-11013 or G-11206

91. _MUCONOLACTONE_DELTA_ISOMERASE_RXN_Acer
   (+)-Muconolactone => 5-Oxo-4,5-dihydrofuran-2-acetate  (cytosol)
   Genes: G-2487 or G-11207 or G-11218

92. _3_OXOADIPATE_ENOL_LACTONASE_RXN_Acer
   H2O + 5-Oxo-4,5-dihydrofuran-2-acetate => PROTON cy + 3-Oxoadipate  (cytosol)
   Genes: G-2289

93. _3_OXOADIPATE_COA_TRANSFERASE_RXN_Acer
   Succinyl-CoA + 3-Oxoadipate => Succinate + 3-Oxoadipyl-CoA  (cytosol)
   Genes: G-2291 or G-2290

94. _RXN_3641_Acer
   3-Oxoadipyl-CoA + CoA <=> Succinyl-CoA + Acetyl-CoA  (cytosol)
   Genes: G-2292 or G-9823 or G-12263 or G6718

95. _ACETALD_DEHYDROG_RXN_Acer
   Acetyl-CoA + NADH + PROTON cy <=> Acetaldehyde + CoA + NAD+  (cytosol)
   Genes: G-80416 or G-101 or G-521 or G-8866 or G-9793 or GIO2-535 or STM2463 or EG10031 or M014 or G7285

96. _ALCOHOL_DEHYDROG_RXN_Acer
   Acetaldehyde + NADH + PROTON cy <=> Ethanol + NAD+  (cytosol)
   Genes: HS08983 or G-8608 or G-9977 or G-11534 or G-11535 or G-11540 or G-101 or G-14976 or GIO2-535 or YOL086C or YMR303C or YMR083W or YBR145W or G18NG-9876 or STM2461 or EG10031 or G6775

97. _R141_RXN_Acer
   Acetylen + H2O <=> Acetaldehyde  (cytosol)
   Genes: G-10130

98. _RXN0_5507_Acer
   (2R,3S)-3-(2-amino-4-oxo-3,4,7,8-tetrahydropteridin-6-yl)-2,3-dihydroxypropyl tetrahydrogen triphosphate + H2O <=> Acetaldehyde + 6-carboxy-5,6,7,8-tetrahydropterin + Inorganic triphosphate + 2 PROTON cy  (cytosol)
   Genes: BSU13730 or G7431

99. _MHPELY_RXN_Acer
   (4S)-4-hydroxy-2-ketopentanoate <=> Acetaldehyde + Pyruvate  (cytosol)
   Genes: G-2484 or G-8863 or G-520 or G-9791 or G6205

100. _DEOXYRIBOSE_P_ALD_RXN_Acer
   2-Deoxy-D-ribose 5-phosphate <=> Glyceraldehyde 3-phosphate + Acetaldehyde  (cytosol)
   Genes: G-80403 or EG10221

101. _RXN_21316_Acer
   5-deoxyribulose 1-phosphate <=> Dihydroxyacetone phosphate + Acetaldehyde  (cytosol)
   Genes: G-80669 or G-80668

102. _GLYC3PDEHYDROGBIOSYN_RXN_Acer
   Dihydroxyacetone phosphate + NADH + PROTON cy <=> Glycerol 3-phosphate + NAD+  (cytosol)
   Genes: G-14980 or G-55147 or EG20091

103. _RXN_1381_Acer
   Acyl-CoA + Glycerol 3-phosphate <=> 1 Acyl sn glycerol 3 phosphate + CoA  (cytosol)
   Genes: YKR067W or G3O-4104 or AT5G60620 or HS04350 or EG10740

104. _RXN_1623_Acer
   Acyl-CoA + 1 Acyl sn glycerol 3 phosphate <=> a 1,2-diacyl-sn-glycerol 3-phosphate + CoA  (cytosol)
   Genes: LAT1 or G-9398 or HS00452 or HS09762 or HS09990 or HS08470 or HS08034 or YDL052C or EG11377

105. _CDPDIGLYSYN_RXN_Acer
   CTP + a 1,2-diacyl-sn-glycerol 3-phosphate + PROTON cy <=> CDP-diacylglycerol(2-) + Diphosphate  (cytosol)
   Genes: AT1G62430 or AT5G04490 or HS08895 or HS02232 or G-44706 or EG10139

106. _PHOSPHAGLYPSYN_RXN_Acer
   CDP-diacylglycerol(2-) + Glycerol 3-phosphate <=> CMP + Phosphatidylglycerophosphate (Ecoli) + PROTON cy  (cytosol)
   Genes: AT2G39290 or AT3G55030 or HS01560 or G-44705 or EG10706

107. _PGPPHOSPHA_RXN_Acer
   Phosphatidylglycerophosphate (Ecoli) + H2O <=> 1,2-diacyl-sn-glycero-3-phospho-(1'-sn-glycerol) + Phosphate  (cytosol)
   Genes: G-44708 or EG10705 or EG11371 or EG10704

108. _RXN0_7012_Acer
   1,2-diacyl-sn-glycero-3-phospho-(1'-sn-glycerol) + L-1-PHOSPHATIDYL-ETHANOLAMINE <=> Cardiolipin + Ethanolamine  (cytosol)
   Genes: G6551

109. _BM_Phospholipids_Acer
   8e-06 Phosphatidylserine + 0.000107006 L-1-PHOSPHATIDYL-ETHANOLAMINE + 3.5e-06 16:1 + 1.1e-05 Cardiolipin + 3.46667e-05 1,2-diacyl-sn-glycero-3-phospho-(1'-sn-glycerol) => Phospholipids  (cytosol)

110. _BIOMASS_Acer
   0.73224 Amino_Acids + 0.73224 FAME + 0.73224 Phospholipids + 0.73224 Intracellular_Metabolites + 0.73224 Cofactors + 0.73224 Peptidoglycan + 0.73224 RNA + 0.73224 DNA + 0.73224 Ectoine + 0.73224 Carbohydrates + 0.0063 ATP + 0.0063 H2O + 0.001 NADPH + 0.002 NADH => biomass + 0.0063 ADP + 0.0063 Phosphate + 0.00772769 PROTON cy + 0.001 NADP+ + 0.002 NAD+  (cytosol)

111. _P_PANTOCYSDECARB_RXN_Acer
   PROTON cy + N-((R)-4-Phosphopantothenoyl)-L-cysteine => (2R)-2-Hydroxy-N-(3-((2-mercaptoethyl)amino)-3-oxopropyl)-3,3-dimethyl-4-(phosphonooxy)butanamide + CO2  (cytosol)
   Genes: AT3G18030 or YKR072C or YOR054C or YKL088W or HS13735 or EG10004

112. _PANTEPADENYLYLTRAN_RXN_Acer
   PROTON cy + (2R)-2-Hydroxy-N-(3-((2-mercaptoethyl)amino)-3-oxopropyl)-3,3-dimethyl-4-(phosphonooxy)butanamide + ATP => Dephospho-CoA + Diphosphate  (cytosol)
   Genes: AT2G18250 or YGR277C or HS00931 or EG11190

113. _DEPHOSPHOCOAKIN_RXN_Acer
   Dephospho-CoA + ATP => PROTON cy + CoA + ADP  (cytosol)
   Genes: AT2G27490 or YDR196C or HS00931 or EG12312

114. _ASPARTATE_SEMIALDEHYDE_DEHYDROGENASE_RXN_Acer
   4-Phospho-L-aspartate + NADPH + PROTON cy <=> L-Aspartate 4-semialdehyde + Phosphate + NADP+  (cytosol)
   Genes: G-55013 or G-5064 or AT1G14810 or G-12137 or G-58241 or EG10088

115. _R101_RXN_Acer
   L-Aspartate 4-semialdehyde + L-Glutamate => L-2,4-Diaminobutanoate + 2-Oxoglutarate  (cytosol)
   Genes: G-130 or G-18 or G-11721 or G-11911 or G-12135 or G-58273

116. _2_OXOGLUTARATE_SYNTHASE_RXN_Acer
   CO2 + PROTON cy + 2 Reduced ferredoxin + Succinyl-CoA <=> 2-Oxoglutarate + CoA + 2 Oxidized ferredoxin  (cytosol)
   Genes: HP0591 or HP0590 or HP0589 or HP0588 or G-9205 or G-9204 or G-9742 or G-9741 or G-9740 or G-9739 or G185E-6687 or G185E-6686 or G-9244

117. _GABATRANSAM_RXN_Acer
   4-Aminobutanoate + 2-Oxoglutarate <=> Succinic semialdehyde + L-Glutamate  (cytosol)
   Genes: G-8992 or HS02477 or YGR019W or G-11472 or G6646 or EG10361

118. _GLUTAMATE_N_ACETYLTRANSFERASE_RXN_Acer
   L-Glutamate + N2-Acetyl-L-ornithine => N-Acetyl-L-glutamate + Ornithine  (cytosol)
   Genes: G-289 or YMR062C

119. _ACETYLORNDEACET_RXN_Acer
   N2-Acetyl-L-ornithine + H2O <=> Ornithine + Acetate  (cytosol)
   Genes: G-298 or EG11286

120. _ACETATEKIN_RXN_Acer
   ADP + Acetyl phosphate <=> ATP + Acetate  (cytosol)
   Genes: G-103 or G-383 or G-229 or G-154 or G-10260 or GIO2-1257 or STM2468 or STM2469 or G-58764 or EG11809 or EG10027

121. _R11_RXN_Acer
   Butanoyl-CoA + Acetate => 1-butanoate + Acetyl-CoA  (cytosol)
   Genes: G-10261

122. _PHOSACETYLTRANS_RXN_Acer
   Phosphate + Acetyl-CoA <=> Acetyl phosphate + CoA  (cytosol)
   Genes: G-102 or G-357 or G-228 or G-153 or G-2721 or G-9946 or G-10258 or G-12228 or STM2047 or GIO2-991 or EG20173 or G7288

123. _RXN_2364_Acer
   2-sulfoacetaldehyde + Phosphate <=> PROTON cy + Acetyl phosphate + Sulfite  (cytosol)
   Genes: XSC or G-2681 or G-2722 or G-2724 or G-12229

124. _DIAMINOPIMDECARB_RXN_Acer
   Meso-2,6-Diaminoheptanedioate + PROTON cy => L-Lysine + CO2  (cytosol)
   Genes: G-5081 or AT3G14390 or AT5G11880 or EG10549

125. _6327_RXN_Acer
   OJZCATPXPWFLHF-HPUCEMLMSA-N + L-Lysine + ATP <=> PROTON cy + Phosphate + UDP-N-acetylmuramoyl-L-alanyl-gamma-D-glutamyl-L-lysine + ADP  (cytosol)
   Genes: G-9473 or G-12446

126. _63210_RXN_Acer
   UDP-N-acetylmuramoyl-L-alanyl-gamma-D-glutamyl-L-lysine + D-Alanyl-D-alanine + ATP <=> PROTON cy + UDP-N-acetylmuramoyl-L-alanyl-D-glutamyl-L-lysyl-D-alanyl-D-alanine + Phosphate + ADP  (cytosol)
   Genes: G-9475

127. _11143_RXN_Acer
   6-Phospho-2-dehydro-D-gluconate + NADH + PROTON cy => 6-Phospho-D-gluconate + NAD+  (cytosol)

128. _6PGLUCONDEHYDROG_RXN_Acer
   6-Phospho-D-gluconate + NAD+ => D-Ribulose 5-phosphate + CO2 + NADH  (cytosol)

129. _R10_RXN_Acer
   D-Ribulose 5-phosphate + Formaldehyde => CPD-26  (cytosol)
   Genes: G-3184 or G-3185 or G-3201 or G-44608

130. _R12_RXN_Acer
   CPD-26 <=> Beta-D-Fructose 6-phosphate  (cytosol)
   Genes: G-3202 or G-3203 or G-44608

131. _PGLUCISOM_RXN_Acer
   D-Glucose 6-phosphate <=> Beta-D-Fructose 6-phosphate  (cytosol)
   Genes: G-1641 or AT4G24620 or G-9931 or G-9935 or HS02693 or G-196 or G-14846 or YBR196C or G-9170 or G-12037 or G-3205 or G185E-5101 or G-58750 or EG10702

132. _6PFRUCTPHOS_RXN_Acer
   ATP + Beta-D-Fructose 6-phosphate => PROTON cy + ADP + 1,6-di-O-phosphono-beta-D-fructofuranose  (cytosol)
   Genes: G-15965 or G-197 or G-9934 or HS06881 or HS07832 or HS00894 or G-17785 or YMR205C or YGR240C or EG10699 or EG10700

133. _F16BDEPHOS_RXN_Acer
   1,6-di-O-phosphono-beta-D-fructofuranose + H2O => Beta-D-Fructose 6-phosphate + Phosphate  (cytosol)
   Genes: G-405 or G-11888 or AT1G43670 or AT3G54050-WS or HS09189 or HS05462 or EG10727 or EG11239 or EG11245 or EG11517 or EG10283

134. _2TRANSKETO_RXN_Acer
   Beta-D-Fructose 6-phosphate + Glyceraldehyde 3-phosphate <=> D-Erythrose 4-phosphate + D-Xylulose 5-phosphate  (cytosol)
   Genes: G-404 or G-165 or EG12100 or EG11427

135. _TRANSALDOL_RXN_Acer
   Sedoheptulose 7-phosphate + Glyceraldehyde 3-phosphate <=> Beta-D-Fructose 6-phosphate + D-Erythrose 4-phosphate  (cytosol)
   Genes: EG11556

136. _ERYTH4PDEHYDROG_RXN_Acer
   D-Erythrose 4-phosphate + NAD+ + H2O => 4-Phospho-D-erythronate + NADH + 2 PROTON cy  (cytosol)
   Genes: EG10368

137. _ERYTHRON4PDEHYDROG_RXN_Acer
   4-Phospho-D-erythronate + NAD+ <=> PROTON cy + 2-Oxo-3-hydroxy-4-phosphobutanoate + NADH  (cytosol)
   Genes: G0-9461

138. _PSERTRANSAMPYR_RXN_Acer
   2-Oxo-3-hydroxy-4-phosphobutanoate + L-Glutamate <=> O-Phospho-4-hydroxy-L-threonine + 2-Oxoglutarate  (cytosol)
   Genes: HS05946 or EG10946

139. _RXN_7751_Acer
   (2S,3S)-2-amino-3-methylbutanedioate + 2-Oxoglutarate <=> L-Glutamate + (2S)-2-methyl-3-oxobutanedioic acid  (cytosol)

140. _FORMIMINOGLUTAMASE_RXN_Acer
   H2O + N-Formimidoyl-L-glutamate <=> L-Glutamate + Formamide  (cytosol)
   Genes: G-305

141. _GLYCINE_AMINOTRANSFERASE_RXN_Acer
   Glyoxylate + L-Glutamate => Glycine + 2-Oxoglutarate  (cytosol)
   Genes: AGT1 or AT1G23310 or AT1G70580

142. _RXN_12912_Acer
   2-Oxoglutarate + Aminated-Amine-Donors <=> L-Glutamate + Deaminated-Amine-Donors  (cytosol)

143. _GLUTAMATE_DEHYDROGENASE_RXN_Acer
   L-Glutamate + H2O + NAD+ => 2-Oxoglutarate + Ammonia + NADH + PROTON cy  (cytosol)
   Genes: G-8963 or G-8964 or AT5G18170 or AT5G07440 or YDL215C Closed in the default model.

144. _2OXOGLUTARATEDEH_RXN_Acer
   2-Oxoglutarate + CoA + NAD+ => Succinyl-CoA + CO2 + NADH  (cytosol)
   Genes: EG10979 or EG10980 or EG10543 or HS01727 or HS04324 or HS02832 or SYNPCC7942_1198

145. _HOMSUCTRAN_RXN_Acer
   L-Homoserine + Succinyl-CoA => O-Succinyl-L-homoserine + CoA  (cytosol)
   Genes: EG10581

146. _O_SUCCHOMOSERLYASE_RXN_Acer
   O-Succinyl-L-homoserine + L-Cysteine => L-Cystathionine + Succinate + PROTON cy  (cytosol)
   Genes: HP0106 or YJR130C or EG10582

147. _RXN_15131_Acer
   L-Cystathionine <=> 2amac + L-Homocysteine  (cytosol)

148. _RXN_15124_Acer
   2amac <=> 2-iminiopropanoate  (cytosol)
   Genes: G-6543 or HS05952 or HS06616 or EG10990 or G7624 or EG10930 or EG11623 or AT4G23600 or G-7984 or HS04050 or G7622 or EG10193 or EG10192 or EG11005 or G-17745 or EG10249 or G-7983 or HS06422 or G-11453 or G-12196 or G-12230 or EG10564 or EG10583 or G7038 or YGL184C or G-58293 or YFR055W or AT3G57050

149. _RXN_15127_Acer
   2-iminiopropanoate + H2O => Pyruvate + Ammonia  (cytosol)
   Genes: STM4458

150. _KDGALDOL_RXN_Acer
   5 Dehydro 4 deoxy D glucarate <=> Pyruvate + 2 Hydroxy 3 oxopropanoate  (cytosol)
   Genes: EG10016

151. _PEPSYNTH_RXN_Acer
   H2O + Pyruvate + ATP <=> 2 PROTON cy + Phosphate + Phosphoenolpyruvate + AMP  (cytosol)
   Genes: G-58335 or EG10759

152. _25119_RXN_Acer
   Shikimate 5-phosphate + Phosphoenolpyruvate <=> 5-O-(1-Carboxyvinyl)-3-phosphoshikimate + Phosphate  (cytosol)
   Genes: G-284 or YDR127W or EG10073

153. _CHORISMATE_SYNTHASE_RXN_Acer
   5-O-(1-Carboxyvinyl)-3-phosphoshikimate => Phosphate + Chorismate  (cytosol)
   Genes: G-285 or EG10075

154. _ANTHRANSYN_RXN_Acer
   Chorismate + L-Glutamine => PROTON cy + Anthranilate + L-Glutamate + Pyruvate  (cytosol)
   Genes: G-239 or G-238 or G-2664 or G-2663 or G-10719 or G-12314 or G-12315 or G-12316 or G-12317 or EG11027 or EG11028

155. _PRTRANS_RXN_Acer
   Anthranilate + 5-Phospho-alpha-D-ribose 1-diphosphate => N-(5-Phospho-D-ribosyl)anthranilate + Diphosphate  (cytosol)
   Genes: G-239 or EG11027

156. _PRAISOM_RXN_Acer
   N-(5-Phospho-D-ribosyl)anthranilate <=> 1-(2-Carboxyphenylamino)-1-deoxy-D-ribulose 5-phosphate  (cytosol)
   Genes: G-231 or G-34499 or EG11026

157. _IGPSYN_RXN_Acer
   PROTON cy + 1-(2-Carboxyphenylamino)-1-deoxy-D-ribulose 5-phosphate => C'-(3-Indolyl)-glycerol 3-phosphate + CO2 + H2O  (cytosol)
   Genes: G-232 or G-2641 or G-2662 or EG11026

158. _RXN0_2381_Acer
   C'-(3-Indolyl)-glycerol 3-phosphate <=> Indole + Glyceraldehyde 3-phosphate  (cytosol)
   Genes: G-233 or G-2621 or G-7842 or G-7841 or EG11024

159. _DXS_RXN_Acer
   PROTON cy + Pyruvate + Glyceraldehyde 3-phosphate => 1-deoxy-D-xylulose 5-phosphate + CO2  (cytosol)
   Genes: AT4G15560 or G-12458 or BSU24270 or G6237

160. _DXPREDISOM_RXN_Acer
   1-deoxy-D-xylulose 5-phosphate + NADPH + PROTON cy <=> 2-C-methyl-D-erythritol 4-phosphate + NADP+  (cytosol)
   Genes: AT5G62790 or G-12152 or G-12459 or G-17894 or EG12715

161. _27760_RXN_Acer
   PROTON cy + 2-C-methyl-D-erythritol 4-phosphate + CTP <=> 4-(cytidine 5'-diphospho)-2-C-methyl-D-erythritol + Diphosphate  (cytosol)
   Genes: AT2G02500 or G7423

162. _271148_RXN_Acer
   4-(cytidine 5'-diphospho)-2-C-methyl-D-erythritol + ATP <=> PROTON cy + 2-phospho-4-(cytidine 5'-diphospho)-2-C-methyl-D-erythritol + ADP  (cytosol)
   Genes: G-9274 or EG11294

163. _RXN0_302_Acer
   2-phospho-4-(cytidine 5'-diphospho)-2-C-methyl-D-erythritol <=> 2-C-methyl-D-erythritol 2,4-cyclodiphosphate + CMP  (cytosol)
   Genes: AT1G63970 or EG11816

164. _RXN_15878_Acer
   2-C-methyl-D-erythritol 2,4-cyclodiphosphate + Flavodoxin (reduced) - obsolete => 1-hydroxy-2-methyl-2-(E)-butenyl 4-diphosphate + Flavodoxin (oxidized) - obsolete + H2O + PROTON cy  (cytosol)
   Genes: EG10370

165. _ISPH2_RXN_Acer
   1-hydroxy-2-methyl-2-(E)-butenyl 4-diphosphate + 2 PROTON cy + 2 Reduced ferredoxin => Isopentenyl diphosphate + 2 Oxidized ferredoxin + H2O  (cytosol)
   Genes: AT4G34350 or EG11081

166. _IPPISOM_RXN_Acer
   Isopentenyl diphosphate <=> Dimethylallyl diphosphate  (cytosol)
   Genes: G-80645 or G-80641 or YPL117C or AT5G16440 or AT3G02780 or G-11191 or HS07522 or HS00895 or G7508

167. _GPPSYN_RXN_Acer
   Dimethylallyl diphosphate + Isopentenyl diphosphate => Geranyl diphosphate + Diphosphate  (cytosol)
   Genes: YJL167W or G-9077 or AT5G47770 or G-9296 or G-9295 or AT2G34630 or GGPS1-C or HS07859 or HS08528 or G-11193 or G-15524 or G-15939 or G-15940 or G-17857 or G-43989 or G-44303 or EG10508

168. _FPPSYN_RXN_Acer
   Geranyl diphosphate + Isopentenyl diphosphate => Farnesyl diphosphate + Diphosphate  (cytosol)
   Genes: YJL167W or AT4G17190 or G-9077 or G-9269 or AT5G47770 or GGPS1-C or SGN-U313326 or HS07859 or HS08528 or G-11193 or G185E-7675 or G-44224 or G-44303 or EG10508

169. _RXN_8992_Acer
   5 Isopentenyl diphosphate + Farnesyl diphosphate => All-trans-Octaprenyl diphosphate + 5 Diphosphate  (cytosol)
   Genes: EG10017

170. _4OHBENZOATE_OCTAPRENYLTRANSFER_RXN_Acer
   All-trans-Octaprenyl diphosphate + 4-Hydroxybenzoate => 3-Octaprenyl-4-hydroxybenzoate + Diphosphate  (cytosol)
   Genes: EG11370

171. _3_OCTAPRENYL_4_OHBENZOATE_DECARBOX_RXN_Acer
   PROTON cy + 3-Octaprenyl-4-hydroxybenzoate => 2-Octaprenylphenol + CO2  (cytosol)
   Genes: G-44163 or EG11396

172. _2_OCTAPRENYLPHENOL_HYDROX_RXN_Acer
   2-Octaprenylphenol + O2 + NADPH + PROTON cy => 2-Octaprenyl-6-hydroxyphenol + H2O + NADP+  (cytosol)
   Genes: G-55024 or EG11333

173. _2_OCTAPRENYL_6_OHPHENOL_METHY_RXN_Acer
   (S)-S-adenosyl-L-methionine + 2-Octaprenyl-6-hydroxyphenol <=> PROTON cy + 2-Octaprenyl-6-methoxyphenol + S-Adenosyl-L-homocysteine  (cytosol)
   Genes: EG11143

174. _2_OCTAPRENYL_6_METHOXYPHENOL_HYDROX_RXN_Acer
   2-Octaprenyl-6-methoxyphenol + O2 + NADPH + PROTON cy => 2-Octaprenyl-6-methoxy-1,4-benzoquinol + H2O + NADP+  (cytosol)
   Genes: G-55024 or EG11324

175. _2_OCTAPRENYL_METHOXY_BENZOQ_METH_RXN_Acer
   (S)-S-adenosyl-L-methionine + 2-Octaprenyl-6-methoxy-1,4-benzoquinol <=> PROTON cy + S-Adenosyl-L-homocysteine + 2-Octaprenyl-3-methyl-6-methoxy- 1,4-benzoquinol  (cytosol)
   Genes: EG11473

176. _RXN_9229_Acer
   (S)-S-adenosyl-L-methionine + 2-heptaprenyl-3-methyl-5-hydroxy-6-methoxy-1,4-benzoquinol <=> PROTON cy + 2-[(2E,6E,10E,14E,18E,22E)-3,7,11,15,19,23,27-heptamethyloctacosa-2,6,10,14,18,22,26-heptaen-1-yl]-5,6-dimethoxy-3-methylbenzene-1,4-diol + S-Adenosyl-L-homocysteine  (cytosol)

177. _RXN_9227_Acer
   (S)-S-adenosyl-L-methionine + 2-[(2E,6E,10E,14E,18E,22E)-3,7,11,15,19,23,27-heptamethyloctacosa-2,6,10,14,18,22,26-heptaen-1-yl]-6-methoxybenzene-1,4-diol <=> PROTON cy + 2-methoxy-3-methyl-6-all-trans-heptaprenyl-1,4-benzoquinol + S-Adenosyl-L-homocysteine  (cytosol)

178. _RXN_9225_Acer
   (S)-S-adenosyl-L-methionine + 2-heptaprenyl-6-hydroxyphenol <=> PROTON cy + 2-[(2E,6E,10E,14E,18E,22E)-3,7,11,15,19,23,27-heptamethyloctacosa-2,6,10,14,18,22,26-heptaen-1-yl]-6-methoxyphenol + S-Adenosyl-L-homocysteine  (cytosol)

179. _RXN_9242_Acer
   (S)-S-adenosyl-L-methionine + 2-methoxy-6-[(2E,6E,10E,14E,18E,22E,26E,30E)-3,7,11,15,19,23,27,31,35-nonamethylhexatriaconta-2,6,10,14,18,22,26,30,34-nonaen-1-yl]benzene-1,4-diol <=> PROTON cy + 2-methoxy-3-methyl-6-all-trans-nonaprenyl-1,4-benzoquinol + S-Adenosyl-L-homocysteine  (cytosol)

180. _21164_RXN_Acer
   (S)-S-adenosyl-L-methionine + 3-demethylubiquinol-9 <=> PROTON cy + 2,3-dimethoxy-5-methyl-6-[(2E,6E,10E,14E,18E,22E,26E,30E)-3,7,11,15,19,23,27,31,35-nonamethylhexatriaconta-2,6,10,14,18,22,26,30,34-nonaen-1-yl]benzene-1,4-diol + S-Adenosyl-L-homocysteine  (cytosol)
   Genes: G-10586

181. _RXN_9240_Acer
   (S)-S-adenosyl-L-methionine + 2-nonaprenyl-6-hydroxyphenol <=> PROTON cy + 2-methoxy-6-(all-trans-nonaprenyl)phenol + S-Adenosyl-L-homocysteine  (cytosol)

182. _RXN_9237_Acer
   (S)-S-adenosyl-L-methionine + 2-decaprenyl-5-hydroxy-6-methoxy-3-methyl-1,4-benzoquinol <=> PROTON cy + Q10h2 + S-Adenosyl-L-homocysteine  (cytosol)
   Genes: HS05632 or G-55027

183. _RXN_9235_Acer
   (S)-S-adenosyl-L-methionine + 2-[(2E,6E,10E,14E,18E,22E,26E,30E,34E)-3,7,11,15,19,23,27,31,35,39-decamethyltetraconta-2,6,10,14,18,22,26,30,34,38-decaen-1-yl]-6-methoxybenzene-1,4-diol <=> PROTON cy + 2-decaprenyl-6-methoxy-3-methyl-1,4-benzoquinol + S-Adenosyl-L-homocysteine  (cytosol)
   Genes: HS03347 or G-55028

184. _RXN_9233_Acer
   (S)-S-adenosyl-L-methionine + 2-decaprenyl-6-hydroxyphenol <=> PROTON cy + 2-[(2E,6E,10E,14E,18E,22E,26E,30E,34E)-3,7,11,15,19,23,27,31,35,39-decamethyltetraconta-2,6,10,14,18,22,26,30,34,38-decaen-1-yl]-6-methoxyphenol + S-Adenosyl-L-homocysteine  (cytosol)
   Genes: G-55027

185. _RXN_11475_Acer
   (S)-S-adenosyl-L-methionine + Malonyl-[acyl-carrier protein] <=> Malonyl-[acp] methyl ester + S-Adenosyl-L-homocysteine  (cytosol)
   Genes: EG10119

186. _DHHB_METHYLTRANSFER_RXN_Acer
   (S)-S-adenosyl-L-methionine + 2-Octaprenyl-3-methyl-5-hydroxy-6-methoxy-1,4-benzoquinol <=> PROTON cy + Ubiquinol-8 + S-Adenosyl-L-homocysteine  (cytosol)
   Genes: EG11143

187. _RXN_13826_Acer
   (S)-S-adenosyl-L-methionine + NNXVOJHDIACVHI-DLNMIVMTSA-H <=> Precorrin 8 + S-Adenosyl-L-homocysteine + 2 PROTON cy  (cytosol)
   Genes: G-489